Vitamin B6 metabolism in Treponema putidum
Subsystem of 221027.38 (emmamglass/ProbioticsAndWomensHealth), a genome-scale metabolic model of Treponema putidum. It holds 10 reactions and 5 genes.
The model file names no subsystems; reactions are grouped by the subsystem or pathway that their identifiers have in BiGG, VMH, KEGG or MetaCyc, so a group may be only a fragment of its pathway.
Gene identifiers with a prefix, such as sst:SSUST3_1745, appear to be sequence matches in KEGG and can belong to other species.

reaction | equation | compartment | EC | gene rule | PMID
Pyridoxine:oxygen oxidoreductase (deaminating) | Pyridoxol + O2 -> Pyridoxal + H2O2 | cytosol | 1.1.3.12, 1.4.3.5 | sst:SSUST3_1745 | -
Rxnbwi-11.D | ATP + Pyridoxal <-> ADP + Pyridoxal phosphate + H+ | cytosol | 2.7.1.35 | tpk:JO40_07380 | -
Pyridoxamine:oxygen oxidoreductase (deaminating) | PM + H2O + O2 -> NH3 + H2O2 + Pyridoxal | cytosol | 1.4.3.5 | sst:SSUST3_1745 | -
O-Phospho-4-hydroxy-L-threonine phospho-lyase (adding water) | 4-(Phosphonooxy)-threonine + H2O -> 4-Hydroxy-L-threonine + Phosphate | cytosol | 4.2.3.1 | tpk:JO40_01655 or tpk:JO40_03505 | -
NAD-dependent threonine 4-phosphate dehydrogenase | NAD + 4-(Phosphonooxy)-threonine <-> 2-Amino-3-oxo-4-phosphonooxybutyrate + NADH + H+ | cytosol | 1.1.1.262 | dte:Dester_0008 | -
rxn05116 | H+ + 2-Amino-3-oxo-4-phosphonooxybutyrate -> 3-Amino-2-oxopropyl phosphate + CO2 | cytosol | - | dte:Dester_0008 | -
2.7.1.35 (Plastidal) | ATP + Pyridoxol <-> ADP + H+ + Pyridoxine phosphate | cytosol | 2.7.1.-, 2.7.1.35 | tpk:JO40_07380 | -
1.4.3.5 (Plastidal) | O2 + Pyridoxine phosphate -> Pyridoxal phosphate + H2O2 | cytosol | 1.4.3.5 | sst:SSUST3_1745 | -
2.7.1.35 (Plastidal) | ATP + PM <-> ADP + H+ + Pyridoxamine phosphate | cytosol | 2.7.1.35 | tpk:JO40_07380 | -
1.4.3.5 (Plastidal) | Pyridoxamine phosphate + H2O + O2 -> NH3 + Pyridoxal phosphate + H2O2 | cytosol | 1.4.3.5 | sst:SSUST3_1745 | -

Genes: sst:SSUST3_1745, tpk:JO40_01655, tpk:JO40_03505, dte:Dester_0008, tpk:JO40_07380